One subsystem of GCA_900447045.1 (dienerlab/2026_strain_course), a genome-scale metabolic model of an organism or community that the file does not name: 39 reactions and 2 genes.

- CoA + 3-Oxoadipyl-CoA => Acetyl-CoA + Succinyl-CoA in the cytosol. Succinyl-CoA:acetyl-CoA C-acyltransferase (EC 2.3.1.16, 2.3.1.9), encoded by UAWH01000005_1_239.
- 2 Acetyl-CoA <=> CoA + Acetoacetyl-CoA in the cytosol. Acetyl-CoA:acetyl-CoA C-acetyltransferase (EC 2.3.1.16, 2.3.1.9), encoded by UAWH01000005_1_239.
- NAD + (S)-3-Hydroxybutyryl-CoA <=> H+ + NADH + Acetoacetyl-CoA in the cytosol. (S)-3-Hydroxybutanoyl-CoA:NAD+ oxidoreductase (EC 1.1.1.35), encoded by UAWH01000014_1_138.
- Acetyl-CoA + Propionyl-CoA <=> CoA + 2-Methylacetoacetyl-CoA in the cytosol. acetyl-CoA:propanoyl-CoA 2-C-acetyltransferase (EC 2.3.1.16, 2.3.1.9), encoded by UAWH01000005_1_239.
- Acetyl-CoA + Butyryl-CoA <=> CoA + 3-Oxohexanoyl-CoA in the cytosol. butanoyl-CoA:acetyl-CoA C-butanoyltransferase (EC 2.3.1.16, 2.3.1.9), encoded by UAWH01000005_1_239.
- NAD + (S)-Hydroxyhexanoyl-CoA <=> H+ + NADH + 3-Oxohexanoyl-CoA in the cytosol. (S)-Hydroxyhexanoyl-CoA:NAD+ oxidoreductase (EC 1.1.1.35), encoded by UAWH01000014_1_138.
- Acetyl-CoA + Octanoyl-CoA <=> CoA + 3-Oxodecanoyl-CoA in the cytosol. Octanoyl-CoA:acetyl-CoA C-acyltransferase (EC 2.3.1.16, 2.3.1.9), encoded by UAWH01000005_1_239.
- NAD + (S)-Hydroxydecanoyl-CoA <=> H+ + NADH + 3-Oxodecanoyl-CoA in the cytosol. (S)-Hydroxydecanoyl-CoA:NAD+ oxidoreductase (EC 1.1.1.35), encoded by UAWH01000014_1_138.
- Acetyl-CoA + Myristoyl-CoA <=> CoA + 3-Oxopalmitoyl-CoA in the cytosol. myristoyl-CoA:acetylCoA C-myristoyltransferase (EC 2.3.1.16, 2.3.1.9), encoded by UAWH01000005_1_239.
- NAD + (S)-3-Hydroxyhexadecanoyl-CoA <=> H+ + NADH + 3-Oxopalmitoyl-CoA in the cytosol. (S)-3-Hydroxyhexadecanoyl-CoA:NAD+ oxidoreductase (EC 1.1.1.35), encoded by UAWH01000014_1_138.
- Acetyl-CoA + Decanoyl-CoA <=> CoA + 3-Oxododecanoyl-CoA in the cytosol. Decanoyl-CoA:acetyl-CoA C-acyltransferase (EC 2.3.1.16, 2.3.1.9), encoded by UAWH01000005_1_239.
- NAD + (S)-3-Hydroxydodecanoyl-CoA <=> H+ + NADH + 3-Oxododecanoyl-CoA in the cytosol. (S)-3-Hydroxydodecanoyl-CoA:NAD+ oxidoreductase (EC 1.1.1.35), encoded by UAWH01000014_1_138.
- Acetyl-CoA + Hexanoyl-CoA <=> CoA + 3-Oxooctanoyl-CoA in the cytosol. Hexanoyl-CoA:acetyl-CoA C-acyltransferase (EC 2.3.1.16, 2.3.1.9), encoded by UAWH01000005_1_239.
- NAD + (S)-Hydroxyoctanoyl-CoA <=> H+ + NADH + 3-Oxooctanoyl-CoA in the cytosol. (S)-Hydroxyoctanoyl-CoA:NAD+ oxidoreductase (EC 1.1.1.35), encoded by UAWH01000014_1_138.
- CoA + Benzoyl acetyl-CoA <=> H+ + Acetyl-CoA + Benzoyl-CoA in the cytosol. rxn03796 (EC 2.3.1.16, 2.3.1.9), encoded by UAWH01000005_1_239.
- Acetyl-CoA + Acyl-CoA <=> CoA + 3-Oxoacyl-CoA in the cytosol. Acyl-CoA:acetyl-CoA C-acyltransferase (EC 2.3.1.16, 2.3.1.9), encoded by UAWH01000005_1_239.
- NAD + (S)-3-Hydroxyacyl-CoA <=> H+ + NADH + 3-Oxoacyl-CoA in the cytosol. (3S)-3-Hydroxyacyl-CoA:NAD+ oxidoreductase (EC 1.1.1.35), encoded by UAWH01000014_1_138.
- Acetyl-CoA + Lauroyl-CoA <=> CoA + 3-Oxotetradecanoyl-CoA in the cytosol. Lauroyl-CoA:acetyl-CoA C-acyltransferase (EC 2.3.1.16, 2.3.1.9), encoded by UAWH01000005_1_239.
- H+ + NADH + 3-Oxotetradecanoyl-CoA => NAD + (S)-3-Hydroxytetradecanoyl-CoA in the cytosol. (S)-3-Hydroxytetradecanoyl-CoA:NAD+ oxidoreductase (EC 1.1.1.35), encoded by UAWH01000014_1_138.
- Acetyl-CoA + OPC6-CoA <=> CoA + 3-Oxo-OPC8-CoA in the cytosol. rxn07681 (EC 2.3.1.16, 2.3.1.9), encoded by UAWH01000005_1_239.
- NAD + 3-Hydroxy-OPC8-CoA <=> H+ + NADH + 3-Oxo-OPC8-CoA in the cytosol. rxn07680 (EC 1.1.1.35), encoded by UAWH01000014_1_138.
- Acetyl-CoA + OPC4-CoA <=> CoA + 3-Oxo-OPC6-CoA in the cytosol. rxn07685 (EC 2.3.1.16, 2.3.1.9), encoded by UAWH01000005_1_239.
- NAD + 3-Hydroxy-OPC6-CoA <=> H+ + NADH + 3-Oxo-OPC6-CoA in the cytosol. rxn07684 (EC 1.1.1.35), encoded by UAWH01000014_1_138.
- Acetyl-CoA + (+)-7-Isojasmonic acid CoA <=> CoA + 3-Oxo-OPC4-CoA in the cytosol. rxn07689 (EC 2.3.1.16, 2.3.1.9), encoded by UAWH01000005_1_239.
- NAD + 3-Hydroxy-OPC4-CoA <=> H+ + NADH + 3-Oxo-OPC4-CoA in the cytosol. rxn07688 (EC 1.1.1.35), encoded by UAWH01000014_1_138.
- Acetyl-CoA + (4Z,7Z,10Z,13Z,16Z,19Z)-Docosahexaenoyl-CoA <=> CoA + (6Z,9Z,12Z,15Z,18Z,21Z)-3-Oxotetracosahexa-6,9,12,15,18,21-enoyl-CoA in the cytosol. rxn07727 (EC 2.3.1.16, 2.3.1.9), encoded by UAWH01000005_1_239.
- Acetyl-CoA + (4Z,7Z,10Z,13Z,16Z)-Docosapentaenoyl-CoA <=> CoA + (6Z,9Z,12Z,15Z,18Z)-3-Oxotetracosapenta-6,9,12,15,18-enoyl-CoA in the cytosol. rxn07743 (EC 2.3.1.16, 2.3.1.9), encoded by UAWH01000005_1_239.
- CoA + 7-Methyl-3-oxo-6-octenoyl-CoA <=> Acetyl-CoA + 5-Methylhex-4-enoyl-CoA in the cytosol. 7-methyl-3-oxo-6-octenoyl-CoA:acetyl-CoA C-acyltransferase (EC 2.3.1.16, 2.3.1.9), encoded by UAWH01000005_1_239.
- CoA + 5-Methyl-3-oxo-4-hexenoyl-CoA <=> H+ + Acetyl-CoA + Dimethylacryloyl-CoA in the cytosol. 3-methylcrotonyl-CoA:acetyl-CoA C-acyltransferase (EC 2.3.1.16, 2.3.1.9), encoded by UAWH01000005_1_239.
- NAD + 3alpha,7alpha,24-Trihydroxy-5beta-cholestanoyl-CoA <=> H+ + NADH + 3alpha,7alpha-Dihydroxy-5beta-24-oxocholestanoyl-CoA in the cytosol. 3alpha,7alpha,24-trihydroxy-5beta-cholestanoyl-CoA:NAD+ oxidoreductase (EC 1.1.1.35), encoded by UAWH01000014_1_138.
- CoA + 3alpha,7alpha-Dihydroxy-5beta-24-oxocholestanoyl-CoA => Propionyl-CoA + Chenodeoxyglycocholoyl-CoA in the cytosol. acetyl-CoA C-acyltransferase, putative / 3-ketoacyl-CoA thiolase, putative (EC 2.3.1.16, 2.3.1.9), encoded by UAWH01000005_1_239.
- NAD + 3alpha,7alpha,12alpha,24-Tetrahydroxy-5beta-cholestanoyl-CoA <=> H+ + NADH + 3alpha,7alpha,12alpha-Trihydroxy-5beta-24-oxocholestanoyl-CoA in the cytosol. 3alpha,7alpha,12alpha,24-tetrahydroxy-5beta-cholestanoyl-CoA:NAD+ oxidoreductase (EC 1.1.1.35), encoded by UAWH01000014_1_138.
- NAD + (24R,25R)-3alpha,7alpha,12alpha,24-Tetrahydroxy-5beta-cholestan-26- oyl-CoA <=> H+ + NADH + 3alpha,7alpha,12alpha-Trihydroxy-5beta-24-oxocholestanoyl-CoA in the cytosol. 3alpha,7alpha,12alpha,24-tetrahydroxy-5beta-cholestanoyl-CoA:NAD+ oxidoreductase (EC 1.1.1.35), encoded by UAWH01000014_1_138.
- NAD + (Hydroxymethylphenyl)succinyl-CoA <=> H+ + NADH + Benzoylsuccinyl-CoA in the cytosol. (3S)-3-Hydroxyacyl-CoA:NAD+ oxidoreductase (EC 1.1.1.35), encoded by UAWH01000014_1_138.
- H+ + NADH + 3-Oxoadipyl-CoA => NAD + (3S)-3-Hydroxyadipyl-CoA in the cytosol. (S)-3-hydroxyacyl-CoA:NAD+ oxidoreductase (EC 1.1.1.35), encoded by UAWH01000014_1_138.
- NAD + 3-Hydroxy-5-methylhex-4-enoyl-CoA <=> H+ + NADH + 5-Methyl-3-oxo-4-hexenoyl-CoA in the cytosol. 3-hydroxy-5-methylhex-4-enoyl-CoA:NAD+ oxidoreductase (EC 1.1.1.35), encoded by UAWH01000014_1_138.
- NAD + (S)-3-Hydroxyoctadecanoyl-CoA => H+ + NADH + 3-Oxostearoyl-CoA in the cytosol. 3-hydroxyacyl-CoA dehydrogenase (3-oxooctadecanoyl-CoA) (EC 1.1.1.35), encoded by UAWH01000014_1_138.
- CoA + 3-Oxostearoyl-CoA => H+ + Acetyl-CoA + Palmitoyl-CoA in the cytosol. 3-ketoacyl-CoA thiolase (EC 2.3.1.16, 2.3.1.9), encoded by UAWH01000005_1_239.
- NAD + (2R)-3-hydroxy-2-methylpropanoate <=> H+ + NADH + (2S)-2-methyl-3-oxopropanoate in the cytosol. 3-Hydroxy-2-methylpropanoate:NAD+ oxidoreductase (EC 1.1.1.35), encoded by UAWH01000014_1_138.

Genes: UAWH01000005_1_239, UAWH01000014_1_138

Subsystem: methyl tert-butyl ether degradation